One subsystem of AUG25_reduced_model_CF_ZeLa_P4_Bio148 (LewisLabUCSD/iCHO3K), a genome-scale metabolic model of an organism or community that the file does not name: 8 reactions and 14 genes.

1. RE2973
   atp c10h12n5o13p3 + 1-phosphatidyl-1d-myo-inositol 5-phosphate(3-) <=> H+ + adp c10h12n5o10p2 + 1-phosphatidyl-1d-myo-inositol 3,5-bisphosphate(5-)  (nucleus)
   Genes: Pik3c2a or Pik3c2b or Pik3c2g

2. RE2974, EC 2.7.1.150
   atp c10h12n5o13p3 + 1-phosphatidyl-1d-myo-inositol 3-phosphate(3-) <=> H+ + adp c10h12n5o10p2 + 1-phosphatidyl-1d-myo-inositol 3,5-bisphosphate(5-)  (nucleus)

3. 1-Phosphatidylinositol-4-Phosphate 5-Kinase, EC 2.7.1.150
   atp c10h12n5o13p3 + 1-phosphatidyl-1d-myo-inositol(1-) => H+ + adp c10h12n5o10p2 + 1-phosphatidyl-1d-myo-inositol 5-phosphate(3-)  (Golgi apparatus)
   Genes: LOC100750926 or Pip5k1a or Pip5kl1 or Pip5k1c

4. RE2972, EC 2.7.1.149
   atp c10h12n5o13p3 + 1-phosphatidyl-1d-myo-inositol 5-phosphate(3-) <=> H+ + phosphatidylinositol 4,5-bisphosphate + adp c10h12n5o10p2  (Golgi apparatus)
   Genes: Pi4ka or Pi4kb

5. RE1447, EC 3.1.3.66, 3.1.3.78
   h2o + phosphatidylinositol 4,5-bisphosphate <=> phosphate + 1-phosphatidyl-1d-myo-inositol 5-phosphate(3-)  (mitochondrion)
   Genes: Oxsm

6. RE2972, EC 2.7.1.149
   atp c10h12n5o13p3 + 1-phosphatidyl-1d-myo-inositol 5-phosphate(3-) => H+ + adp c10h12n5o10p2 + phosphatidylinositol 4,5-bisphosphate  (mitochondrion)
   Genes: Pi4ka or Pi4kb

7. RE1957
   atp c10h12n5o13p3 + 1-phosphatidyl-1d-myo-inositol 3,5-bisphosphate(5-) => H+ + adp c10h12n5o10p2 + 1-phosphatidyl-1d-myo-inositol 3,4,5-trisphosphate(7-)  (endoplasmic reticulum)
   Genes: Pip4k2a or Pip4k2b or Pip4k2c

8. RE3268
   h2o + 1-phosphatidyl-1d-myo-inositol 3,4,5-trisphosphate(7-) <=> phosphate + 1-phosphatidyl-1d-myo-inositol 3,5-bisphosphate(5-)  (endoplasmic reticulum)
   Genes: LOC100753123

Subsystem: PHOSPHATIDYLINOSITOL PHOSPHATE METABOLISM